One subsystem of C_difficile_630 (cumbof/muODE), a genome-scale metabolic model of an organism or community that the file does not name: 35 reactions and 3 genes.

- H+ + Pyruvate + TPP => CO2 + 2-Hydroxyethyl-ThPP in the cytosol. pyruvate:thiamin diphosphate acetaldehydetransferase (decarboxylating) (EC 2.2.1.6), encoded by NC_009089_1_1613 and NC_009089_1_39 and NC_009089_1_40.
- ATP + CoA + Butyrate => PPi + H+ + AMP + Butyryl-CoA in the cytosol. Butanoate:CoA ligase (AMP-forming) (EC 6.2.1.2, 6.2.1.3), no gene assigned.
- ATP + CoA + Palmitate => PPi + H+ + AMP + Palmitoyl-CoA in the cytosol. Palmitate:CoA ligase (AMP-forming) (EC 6.2.1.2, 6.2.1.3), no gene assigned.
- ATP + CoA + fa1 => PPi + AMP + fa1coa in the cytosol. FACOAL140(ISO) (EC 6.2.1.2, 6.2.1.3), no gene assigned.
- ATP + CoA + fa4 => PPi + AMP + fa4coa in the cytosol. FACOAL150(anteiso) (EC 6.2.1.2, 6.2.1.3), no gene assigned.
- ATP + CoA + fa3 => PPi + AMP + fa3coa in the cytosol. FACOAL150(ISO) (EC 6.2.1.2, 6.2.1.3), no gene assigned.
- ATP + CoA + fa6 => PPi + AMP + fa6coa in the cytosol. FACOAL160(ISO) (EC 6.2.1.2, 6.2.1.3), no gene assigned.
- ATP + CoA + fa12 => PPi + AMP + fa12coa in the cytosol. FACOAL170(anteiso) (EC 6.2.1.2, 6.2.1.3), no gene assigned.
- ATP + CoA + fa11 => PPi + AMP + fa11coa in the cytosol. FACOAL170(ISO) (EC 6.2.1.2, 6.2.1.3), no gene assigned.
- ATP + CoA + Myristic acid => PPi + H+ + AMP + Myristoyl-CoA in the cytosol. acyl-coenzyme A ligase (EC 6.2.1.2, 6.2.1.3), no gene assigned.
- ATP [cytosol] + CoA [cytosol] + H+ [extracellular space] + Decanoate [extracellular space] => PPi [cytosol] + 2 H+ [cytosol] + AMP [cytosol] + Decanoyl-CoA [cytosol]. fatty-acid-CoA ligase (decanoate transport via vectoral Co-A coupling) (EC 6.2.1.2, 6.2.1.3), no gene assigned.
- ATP [cytosol] + CoA [cytosol] + H+ [extracellular space] + ddca [extracellular space] => PPi [cytosol] + 2 H+ [cytosol] + AMP [cytosol] + Lauroyl-CoA [cytosol]. fatty-acid-CoA ligase (dodecanoate transport via vectoral Co-A coupling) (EC 6.2.1.2, 6.2.1.3), no gene assigned.
- ATP [cytosol] + CoA [cytosol] + H+ [extracellular space] + Myristic acid [extracellular space] => PPi [cytosol] + 2 H+ [cytosol] + AMP [cytosol] + Myristoyl-CoA [cytosol]. fatty-acid-CoA ligase (tetradecanoate transport via vectoral Co-A coupling) (EC 6.2.1.2, 6.2.1.3), no gene assigned.
- ATP [cytosol] + CoA [cytosol] + H+ [extracellular space] + tetradecenoate [extracellular space] => PPi [cytosol] + H+ [cytosol] + AMP [cytosol] + Tetradecenoyl-CoA [cytosol]. fatty-acid-CoA ligase (tetradecenoate transport via vectoral Co-A coupling) (EC 6.2.1.2, 6.2.1.3), no gene assigned.
- ATP [cytosol] + CoA [cytosol] + H+ [extracellular space] + Palmitate [extracellular space] => PPi [cytosol] + 2 H+ [cytosol] + AMP [cytosol] + Palmitoyl-CoA [cytosol]. fatty-acid-CoA ligase (hexadecanoate transport via vectoral Co-A coupling) (EC 6.2.1.2, 6.2.1.3), no gene assigned.
- ATP [cytosol] + CoA [cytosol] + H+ [extracellular space] + hexadecenoate [extracellular space] => PPi [cytosol] + H+ [cytosol] + AMP [cytosol] + Hexadecenoyl-CoA [cytosol]. fatty-acid-CoA ligase (hexadecenoate transport via vectoral Co-A coupling) (EC 6.2.1.2, 6.2.1.3), no gene assigned.
- ATP [cytosol] + CoA [cytosol] + H+ [extracellular space] + ocdca [extracellular space] => PPi [cytosol] + 2 H+ [cytosol] + AMP [cytosol] + strcoa [cytosol]. fatty-acid-CoA ligase (octadecanoate transport via vectoral Co-A coupling) (EC 6.2.1.2, 6.2.1.3), no gene assigned.
- ATP [cytosol] + CoA [cytosol] + H+ [extracellular space] + octadecenoate [extracellular space] => PPi [cytosol] + H+ [cytosol] + AMP [cytosol] + Octadecenoyl-CoA [cytosol]. fatty-acid-CoA ligase (octadecenoate transport via vectoral Co-A coupling) (EC 6.2.1.2, 6.2.1.3), no gene assigned.
- ATP [cytosol] + CoA [cytosol] + H+ [extracellular space] + Hexanoate [extracellular space] => PPi [cytosol] + 2 H+ [cytosol] + AMP [cytosol] + Hexanoyl-CoA [cytosol]. fatty-acid-CoA ligase (hexanoate transport via vectoral Co-A coupling) (EC 6.2.1.2, 6.2.1.3), no gene assigned.
- ATP [cytosol] + CoA [cytosol] + H+ [extracellular space] + octanoate [extracellular space] => PPi [cytosol] + 2 H+ [cytosol] + AMP [cytosol] + Octanoyl-CoA [cytosol]. fatty-acid-CoA ligase (octanoate transport via vectoral Co-A coupling) (EC 6.2.1.2, 6.2.1.3), no gene assigned.
- ATP + CoA + octanoate => PPi + H+ + AMP + Octanoyl-CoA in the cytosol. octanoyl-CoA ligase (EC 6.2.1.2, 6.2.1.3), no gene assigned.
- ATP + CoA + octadecynoate => PPi + AMP + Octadecynoyl-CoA in the cytosol. fatty-acid--CoA ligase (octadecynoate) (EC 6.2.1.2, 6.2.1.3), no gene assigned.
- ATP + CoA + ocdca => PPi + H+ + AMP + strcoa in the cytosol. acyl-coenzyme A ligase (EC 6.2.1.2, 6.2.1.3), no gene assigned.
- ATP + CoA + ddca => PPi + H+ + AMP + Lauroyl-CoA in the cytosol. acyl-coenzyme A ligase (EC 6.2.1.2, 6.2.1.3), no gene assigned.
- ATP + CoA + Decanoate => PPi + H+ + AMP + Decanoyl-CoA in the cytosol. fatty-acid--CoA ligase (decanoate), peroxisomal (EC 6.2.1.2, 6.2.1.3), no gene assigned.
- ATP + CoA + Fatty acid (Iso-C16:1) <=> PPi + H+ + AMP + Iso-C16:1 CoA in the cytosol. fatty-acid--CoA ligase (Iso-C16:1) (EC 6.2.1.2, 6.2.1.3), no gene assigned.
- ATP + CoA + Fatty acid (Anteiso-C17:1) <=> PPi + H+ + AMP + Anteiso-C17:1 CoA in the cytosol. fatty-acid--CoA ligase (anteiso-C17:1) (EC 6.2.1.2, 6.2.1.3), no gene assigned.
- ATP + CoA + Fatty acid (Iso-C17:1) <=> PPi + H+ + AMP + Iso-C17:1 CoA in the cytosol. fatty-acid--CoA ligase (Iso-C17:1) (EC 6.2.1.2, 6.2.1.3), no gene assigned.
- ATP + CoA + fa1 => PPi + AMP + Iso-C14:0 CoA in the cytosol. fatty-acid--CoA ligase (Iso-C14:0) (EC 6.2.1.2, 6.2.1.3), no gene assigned.
- ATP + CoA + fa4 => PPi + AMP + Anteiso-C15:0 CoA in the cytosol. fatty-acid--CoA ligase (anteiso-C15:0) (EC 6.2.1.2, 6.2.1.3), no gene assigned.
- ATP + CoA + fa3 => PPi + AMP + Iso-C15:0 CoA in the cytosol. fatty-acid--CoA ligase (Iso-C15:0) (EC 6.2.1.2, 6.2.1.3), no gene assigned.
- ATP + CoA + fa6 => PPi + AMP + Iso-C16:0 CoA in the cytosol. fatty-acid--CoA ligase (Iso-C16:0) (EC 6.2.1.2, 6.2.1.3), no gene assigned.
- ATP + CoA + fa11 => PPi + AMP + Iso-C17:0 CoA in the cytosol. fatty-acid--CoA ligase (Iso-C17:0) (EC 6.2.1.2, 6.2.1.3), no gene assigned.
- ATP + CoA + Oleate => PPi + H+ + AMP + cis-octadec-9-enoyl-coa in the cytosol. acyl coa transferase (c18:1(c9)) (EC 6.2.1.2, 6.2.1.3), no gene assigned.
- H+ + 4MOP => CO2 + 3-Methylbutanal in the cytosol. 4-Methyl-2-oxopentanoate decarboxylase (EC 4.1.1.72), no gene assigned.

Genes: NC_009089_1_1613, NC_009089_1_39, NC_009089_1_40

Subsystem: long chain fatty acid ester synthesis (engineered)